# Cysteine and methionine metabolism - Staphylococcus aureus subsp. aureus USA300_FPR3757 (CA-MRSA)
KEGG pathway saa00270
Organism: Staphylococcus aureus subsp. aureus USA300_FPR3757 (CA-MRSA) (Prokaryotes > Bacteria > Bacilli > Staphylococcus)
Derived from the reference map by orthology, which does not show that the pathway is active here.
Class: Metabolism > Amino acid metabolism

Methionine biosynthesis, aspartate => homoserine => methionine (module M00017, complete in this genome):
(1) L-Aspartate => 4-Phospho-L-aspartate. ATP + L-Aspartate <=> ADP + 4-Phospho-L-aspartate (R00480, EC 2.7.2.4). Catalysed by aspartate kinase: SAUSA300_1225, SAUSA300_1286.
(2) 4-Phospho-L-aspartate => L-Aspartate 4-semialdehyde. L-Aspartate 4-semialdehyde + Orthophosphate + NADP+ <=> 4-Phospho-L-aspartate + NADPH + H+ (R02291, EC 1.2.1.11). Catalysed by aspartate-semialdehyde dehydrogenase: asd (SAUSA300_1287).
(3) L-Aspartate 4-semialdehyde <=> L-Homoserine. L-Homoserine + NAD+ <=> L-Aspartate 4-semialdehyde + NADH + H+ (R01773, EC 1.1.1.3). Catalysed by homoserine dehydrogenase: SAUSA300_1226. Alternatively: L-Homoserine + NADP+ <=> L-Aspartate 4-semialdehyde + NADPH + H+ (R01775, EC 1.1.1.3). Catalysed by homoserine dehydrogenase: SAUSA300_1226.
(4) L-Homoserine <=> O-Succinyl-L-homoserine. Succinyl-CoA + L-Homoserine <=> CoA + O-Succinyl-L-homoserine (R01777, EC 2.3.1.46). Catalysed by homoserine O-acetyltransferase/O-succinyltransferase: SAUSA300_0012.
(5) O-Succinyl-L-homoserine => L-Cystathionine. O-Succinyl-L-homoserine + L-Cysteine <=> L-Cystathionine + Succinate (R03260, EC 2.5.1.48). Catalysed by cystathionine gamma-synthase: SAUSA300_0360.
(6) From the product of step 3: L-Homoserine => O-Phospho-L-homoserine. ATP + L-Homoserine <=> ADP + O-Phospho-L-homoserine (R01771, EC 2.7.1.39). Catalysed by homoserine kinase: thrB (SAUSA300_1228).
(7) O-Phospho-L-homoserine => L-Cystathionine. Reaction R13363. No gene is listed for this step.
(8) L-Cystathionine => L-Homocysteine. L-Cystathionine + H2O <=> L-Homocysteine + Ammonia + Pyruvate (R01286, EC 4.4.1.13). Catalysed by cysteine-S-conjugate beta-lyase: SAUSA300_0359.
(9) L-Homocysteine => L-Methionine. 5-Methyltetrahydrofolate + L-Homocysteine <=> Tetrahydrofolate + L-Methionine (R00946, EC 2.1.1.13). Catalysed by methionine synthase / methylenetetrahydrofolate reductase (NADH): SAUSA300_0358. Alternatively: 5-Methyltetrahydropteroyltri-L-glutamate + L-Homocysteine <=> Tetrahydropteroyltri-L-glutamate + L-Methionine (R04405, EC 2.1.1.14). Catalysed by 5-methyltetrahydropteroyltriglutamate--homocysteine methyltransferase: metE (SAUSA300_0357).

Cysteine biosynthesis, serine => cysteine (module M00021, complete in this genome):
(1) L-Serine <=> O-Acetyl-L-serine. L-Serine + Acetyl-CoA <=> O-Acetyl-L-serine + CoA (R00586, EC 2.3.1.30). Catalysed by serine O-acetyltransferase: cysE (SAUSA300_0514).
(2) O-Acetyl-L-serine + Hydrogen sulfide => L-Cysteine. O-Acetyl-L-serine + Hydrogen sulfide <=> L-Cysteine + Acetate (R00897, EC 2.5.1.47). Catalysed by cysteine synthase: cysK (SAUSA300_0491).

Cysteine biosynthesis, methionine => cysteine (module M00609, partly present):
(1) L-Methionine => S-Adenosyl-L-methionine. Orthophosphate + Diphosphate + S-Adenosyl-L-methionine <=> ATP + L-Methionine + H2O (R00177, EC 2.5.1.6). Catalysed by S-adenosylmethionine synthetase: metK (SAUSA300_1730).
(2) S-Adenosyl-L-methionine => S-Adenosyl-L-homocysteine. Reaction R10404. No gene is listed for this step.
(3) S-Adenosyl-L-homocysteine => S-Ribosyl-L-homocysteine. S-Adenosyl-L-homocysteine + H2O <=> S-Ribosyl-L-homocysteine + Adenine (R00194, EC 3.2.2.9). Catalysed by adenosylhomocysteine nucleosidase: mtnN (SAUSA300_1558).
(4) S-Ribosyl-L-homocysteine => L-Homocysteine. S-Ribosyl-L-homocysteine <=> (S)-4,5-Dihydroxypentane-2,3-dione + L-Homocysteine (R01291, EC 4.4.1.21). Catalysed by S-ribosylhomocysteine lyase: luxS (SAUSA300_2088).
(5) L-Homocysteine => L-Cystathionine. O-Acetyl-L-serine + L-Homocysteine <=> L-Cystathionine + Acetate (R10305, EC 2.5.1.134). Catalysed by cystathionine beta-synthase (O-acetyl-L-serine): cysM (SAUSA300_0433).
(6) L-Cystathionine <=> L-Cysteine. L-Cystathionine + H2O <=> L-Cysteine + Ammonia + 2-Oxobutanoate (R01001, EC 4.4.1.1). Catalysed by cystathionine gamma-lyase / homocysteine desulfhydrase: metB (SAUSA300_0434).

Further reactions:
  5'-Methylthioadenosine => 5-Methylthio-D-ribose. 5'-Methylthioadenosine + H2O <=> Adenine + 5-Methylthio-D-ribose (R01401, EC 3.2.2.9). Catalysed by adenosylhomocysteine nucleosidase: mtnN.
  5'-Methylthioadenosine => S-Methyl-5-thio-D-ribose 1-phosphate. 5'-Methylthioadenosine + Orthophosphate <=> Adenine + S-Methyl-5-thio-D-ribose 1-phosphate (R01402, EC 2.4.2.28). Catalysed by purine-nucleoside/S-methyl-5'-thioadenosine phosphorylase / adenosine deaminase: SAUSA300_1081.
  L-Homoserine => O-Acetyl-L-homoserine. Acetyl-CoA + L-Homoserine <=> CoA + O-Acetyl-L-homoserine (R01776, EC 2.3.1.31). Catalysed by homoserine O-acetyltransferase/O-succinyltransferase: SAUSA300_0012.
  O-Acetyl-L-homoserine => L-Homocysteine. O-Acetyl-L-homoserine + Thiosulfate + Thioredoxin + H+ <=> L-Homocysteine + Sulfite + Thioredoxin disulfide + Acetate (R02026). Catalysed by cystathionine gamma-synthase: SAUSA300_0360.
  O-Acetyl-L-homoserine => L-Cystathionine. O-Acetyl-L-homoserine + L-Cysteine <=> L-Cystathionine + Acetate (R03217, EC 2.5.1.48). Catalysed by cystathionine gamma-synthase: SAUSA300_0360.
  O-Succinyl-L-homoserine => 2-Oxobutanoate. O-Succinyl-L-homoserine + H2O <=> 2-Oxobutanoate + Succinate + Ammonia (R00999, EC 2.5.1.48). Catalysed by cystathionine gamma-synthase: SAUSA300_0360.
  2-Oxobutanoate <=> (S)-2-Aminobutanoate. (S)-2-Aminobutanoate + 2-Oxoglutarate <=> 2-Oxobutanoate + L-Glutamate (R10991, EC 2.6.1.42). Catalysed by branched-chain amino acid aminotransferase: ilvE (SAUSA300_0539).
  O-Succinyl-L-homoserine => L-Homocysteine. O-Succinyl-L-homoserine + Hydrogen sulfide <=> L-Homocysteine + Succinate (R01288, EC 2.5.1.48). Catalysed by cystathionine gamma-synthase: SAUSA300_0360.
  L-Cysteine <=> Pyruvate. L-Cysteine + H2O <=> Hydrogen sulfide + Pyruvate + Ammonia (R00782, EC 4.4.1.1, 4.4.1.13). Catalysed by cysteine-S-conjugate beta-lyase: SAUSA300_0359; cystathionine gamma-lyase / homocysteine desulfhydrase: metB.
  Mercaptopyruvate => 3-Mercaptolactate. 3-Mercaptolactate + NAD+ <=> Mercaptopyruvate + NADH + H+ (R03104, EC 1.1.1.27). Catalysed by L-lactate dehydrogenase: SAUSA300_0235, SAUSA300_2537.
  L-Cystine => Thiocysteine. L-Cystine + H2O <=> Pyruvate + Ammonia + Thiocysteine (R02408, EC 4.4.1.1, 4.4.1.13). Catalysed by cysteine-S-conjugate beta-lyase: SAUSA300_0359; cystathionine gamma-lyase / homocysteine desulfhydrase: metB.
  L-Serine => Dehydroalanine. L-Serine <=> Dehydroalanine + H2O (R00590, EC 4.3.1.17). Catalysed by L-serine dehydratase: sdaAA (SAUSA300_2469), sdaAB (SAUSA300_2470).
  3-Phosphonooxypyruvate <=> 3-Phospho-D-glycerate. 3-Phospho-D-glycerate + NAD+ <=> 3-Phosphonooxypyruvate + NADH + H+ (R01513, EC 1.1.1.95). Catalysed by D-3-phosphoglycerate dehydrogenase / 2-oxoglutarate reductase: serA (SAUSA300_1670).
  O-Phospho-L-serine => L-Cysteine. O-Phospho-L-serine + Hydrogen sulfide <=> L-Cysteine + Orthophosphate (R07274, EC 2.5.1.47). Catalysed by cysteine synthase: cysK.
  L-Methionine S-oxide => L-Methionine. L-Methionine + Thioredoxin disulfide + H2O <=> L-Methionine S-oxide + Thioredoxin (R02025, EC 1.8.4.14). Catalysed by L-methionine (R)-S-oxide reductase: SAUSA300_1665.

Modules complete in this genome:
  Cysteine biosynthesis, serine => cysteine (M00021)
  Methionine biosynthesis, aspartate => homoserine => methionine (M00017)
